One subsystem of Results_151006_Anaerobic_0.25_iMM904_NADcorrected_1127_FTHFLm_Rintala_Anaerobic_g_m_n_c (tlawrence3/Tasmanian-Devil), a genome-scale metabolic model of Saccharomyces cerevisiae S288C: 15 reactions and 22 genes.
The model file names no subsystems; reactions are grouped by the subsystem or pathway that their identifiers have in BiGG, VMH, KEGG or MetaCyc, so a group may be only a fragment of its pathway.

- Acetate + Coenzyme_A → Acetyl_CoA in the cytosol. Acetyl-CoA synthetase (EC 6.2.1.1), encoded by ACS2 [YLR153C].
- 2_Oxoglutarate + L_Alanine ⇌ L_Glutamate + Pyruvate in the mitochondrion. L alanine transaminase  mitochondrial (EC 2.6.1.2), encoded by ALT1 [YLR089C].
- Acetaldehyde → Ethanol in the mitochondrion. Alcohol dehydrogenase  reverse rxn  acetaldehyde   ethanol   mitochondrial (EC 1.1.1.1, 1.1.1.71), encoded by ADH3 [YMR083W].
- Acetaldehyde → Acetate in the mitochondrion. Aldehyde dehydrogenase  acetylaldehyde  NADP   mitochondrial (EC 1.2.1.-, 1.2.1.4, 1.2.1.5), encoded by ALD5 [YER073W] or ALD4 [YOR374W].
- Acetate + Coenzyme_A → Acetyl_CoA in the mitochondrion. Acetyl CoA synthetase (EC 6.2.1.1), encoded by ACS1 [YAL054C].
- Acetyl_CoA → Acetate + Coenzyme_A in the mitochondrion. Acetyl CoA hydrolase  mitochondrial  irreversible (EC 3.1.2.1), encoded by ACH1 [YBL015W].
- Acetyl_CoA + 2_Oxoglutarate → Coenzyme_A + 2 Hydroxybutane 1 2 4 tricarboxylate in the mitochondrion. Homocitrate synthase, no gene assigned.
- D_Lactate → Pyruvate in the mitochondrion. D lactate dehydrogenase  mitochondrial, encoded by (CYC1 [YJR048W] and DLD2 [YDL178W]) or (CYC7 [YEL039C] and DLD2 [YDL178W]).
- Dihydrolipoamide ⇌ Lipoamide in the mitochondrion. Glycine cleavage complex  lipoamide   mitochondrial (EC 1.8.1, 1.8.1.4), encoded by GCV1 [YDR019C] and GCV2 [YMR189W] and GCV3 [YAL044C] and LPD1 [YFL018C].
- L_Malate → CO2 + Pyruvate in the mitochondrion. Malic enzyme  NAD   mitochondrial (EC 1.1.1.38, 1.1.1.39), encoded by MAE1 [YKL029C].
- L_Malate → CO2 + Pyruvate in the mitochondrion. Malic enzyme  NADP   mitochondrial (EC 1.1.1.40), encoded by MAE1 [YKL029C].
- Pyruvate → Acetaldehyde + CO2 in the cytosol. Pyruvate decarboxylase (EC 4.1.1.1), encoded by PDC6 [YGR087C] or PDC5 [YLR134W] or PDC1 [YLR044C].
- Acetaldehyde → Ethanol in the cytosol. Alcohol dehydrogenase  reverse rxn  acetaldehyde   ethanol (EC 1.1.1.1, 1.1.1.71), encoded by ADH1 [YOL086C] or ADH4 [YGL256W] or ADH5 [YBR145W].
- Ethanol ⇌ Acetaldehyde in the cytosol. Alcohol dehydrogenase (ethanol) (EC 1.1.1.1, 1.1.1.71), encoded by SFA1 [YDL168W].
- Acetaldehyde + Pyruvate → R Acetoin + CO2 in the cytosol. Pyruvate decarboxylase  acetoin forming, encoded by PDC1 [YLR044C] or PDC6 [YGR087C] or PDC5 [YLR134W].

Subsystem: Pyruvate metabolism